One subsystem of Path2Models BMID000000142205, a genome-scale metabolic model of Chlamydia trachomatis L2b/795: 17 reactions and 19 genes.
The model assigns no subsystems; reactions are grouped by the KEGG pathway of their KEGG reaction, so a group may be only a fragment of its pathway. Arrows are two-way because the pipeline did not curate directions.

reaction | equation | compartment | EC | gene rule | PMID
ATP:3-phospho-D-glycerate 1-phosphotransferase | 3-phosphonato-D-glyceroyl phosphate(4-) + ADP <-> 3-phospho-D-glycerate + ATP | intracellular | 2.7.2.3 | L2B795_00732 or MetaCyc_GJU4_733_MONOMER | -
D-glyceraldehyde-3-phosphate:NADP+ oxidoreductase (phosphorylating) | H(+) + 3-phosphonato-D-glyceroyl phosphate(4-) + NADPH <-> NADP(+) + D-glyceraldehyde 3-phosphate + phosphate | intracellular | 1.2.1.13, 1.2.1.59 | L2B795_00532 or MetaCyc_GJU4_536_MONOMER | -
D-glyceraldehyde-3-phosphate:NAD+ oxidoreductase (phosphorylating) | H(+) + NADH(2-) + 3-phosphonato-D-glyceroyl phosphate(4-) <-> D-glyceraldehyde 3-phosphate + NAD(+) + phosphate | intracellular | 1.2.1.12, 1.2.1.13, 1.2.1.59 | L2B795_00532 | -
D-glyceraldehyde-3-phosphate aldose-ketose-isomerase | glycerone phosphate <-> D-glyceraldehyde 3-phosphate | intracellular | 5.3.1.1 | L2B795_00338 or MetaCyc_GJU4_346_MONOMER | -
Sedoheptulose-7-phosphate:D-glyceraldehyde-3-phosphate glycolaldehyde transferase | sedoheptulose 7-phosphate(2-) + D-glyceraldehyde 3-phosphate <-> D-xylulose 5-phosphate(2-) + D-ribose 5-phosphate | intracellular | 2.2.1.1 | L2B795_00797 or MetaCyc_GJU4_798_MONOMER | -
D-ribose-5-phosphate aldose-ketose-isomerase | D-ribulose 5-phosphate(2-) <-> D-ribose 5-phosphate | intracellular | 5.3.1.20, 5.3.1.6 | L2B795_00217 or MetaCyc_GJU4_224_MONOMER | -
D-Ribulose-5-phosphate 3-epimerase | D-xylulose 5-phosphate(2-) <-> D-ribulose 5-phosphate(2-) | intracellular | 5.1.3.1 | L2B795_00123 or MetaCyc_GJU4_125_MONOMER | -
D-Fructose 6-phosphate:D-glyceraldehyde-3-phosphate glycolaldehyde transferase | D-xylulose 5-phosphate(2-) + D-erythrose 4-phosphate(2-) <-> D-glyceraldehyde 3-phosphate + beta-D-fructofuranose 6-phosphate(2-) | intracellular | 2.2.1.1 | L2B795_00797 or MetaCyc_GJU4_798_MONOMER | -
D-fructose-1,6-bisphosphate D-glyceraldehyde-3-phosphate-lyase (glycerone-phosphate-forming) | D-fructofuranose 1,6-bisphosphate(4-) <-> D-glyceraldehyde 3-phosphate + glycerone phosphate | intracellular | 4.1.2.13 | MetaCyc_GJU4_226_MONOMER | -
D-Fructose-1,6-bisphosphate 1-phosphohydrolase | H2O + D-fructofuranose 1,6-bisphosphate(4-) <-> beta-D-fructofuranose 6-phosphate(2-) + phosphate | intracellular | 3.1.3.11 | L2B795_00207 | -
(S)-malate:NAD+ oxidoreductase | H(+) + NADH(2-) + oxaloacetate <-> NAD(+) + (S)-malate | intracellular | 1.1.1.299, 1.1.1.37, 1.1.1.38 | L2B795_00390 | -
(S)-malate:NADP+ oxidoreductase | H(+) + oxaloacetate + NADPH <-> NADP(+) + (S)-malate | intracellular | 1.1.1.299, 1.1.1.82 | L2B795_00390 or MetaCyc_GJU4_397_MONOMER | -
(S)-malate:NAD+ oxidoreductase (decarboxylating) | NAD(+) + (S)-malate <-> NADH(2-) + CO(2) + pyruvate | intracellular | 1.1.1.38, 1.1.1.39, 1.1.1.40, 4.1.1.3 | MetaCyc_GJU4_397_MONOMER | -
ATP:oxaloacetate carboxy-lyase (transphosphorylating;phosphoenolpyruvate-forming) | CO(2) + ADP + phosphoenolpyruvate <-> ATP + oxaloacetate | intracellular | 4.1.1.49 | L2B795_00750 or MetaCyc_GJU4_751_MONOMER | -
phosphate:oxaloacetate carboxy-lyase (adding phosphate;phosphoenolpyruvate-forming) | H(+) + oxaloacetate + phosphate <-> CO(2) + H2O + phosphoenolpyruvate | intracellular | 4.1.1.31 | L2B795_00750 | -
(S)-Malate:NADP+ oxidoreductase(oxaloacetate-decarboxylating) | CO(2) + pyruvate + NADPH <-> NADP(+) + (S)-malate | intracellular | 1.1.1.38, 1.1.1.39, 1.1.1.40, 4.1.1.3 | MetaCyc_GJU4_397_MONOMER | -
L-Aspartate:2-oxoglutarate aminotransferase | oxaloacetate + L-glutamate <-> 2-oxoglutarate + L-aspartate(1-) | intracellular | 2.6.1.1 | MetaCyc_GJU4_672_MONOMER | -

Subsystem: Carbon fixation in photosynthetic organisms